SRR9205715.asm1 (Gibbons-Lab/2021_microbiome_course_data): Glyoxylate and dicarboxylate metabolism
Organism: an organism or community that the file does not name
3 reactions and 5 genes.
The model file names no subsystems; reactions are grouped by the subsystem or pathway that their identifiers have in BiGG, VMH, KEGG or MetaCyc, so a group may be only a fragment of its pathway.

1. 2-dehydro-3-deoxy-phosphogluconate aldolase (DDPGA), EC 4.1.3.16, 4.1.3.42
   4 Hydroxy 2 oxoglutarate <-> Glyoxylate + Pyruvate  (cytosol)
   Genes: k141_151_40

2. Glyoxylate oxidase (GLXO1)
   Glyoxylate + H2O + NAD+ -> 2 H+ + NADH + Oxalate  (cytosol)
   Genes: k141_102_239

3. (3R)-3-Hydroxybutanoyl-CoA hydro-lyase (HBCHLR), EC 4.2.1.55
   (R)-3-Hydroxybutyryl-CoA <-> Crotonoyl-CoA + H2O  (cytosol)
   Genes: k141_140_32 or k141_23_39 or k141_67_46

Genes: k141_151_40, k141_102_239, k141_140_32, k141_23_39, k141_67_46